Automatically generated model for Zebrafish-Skin-het - Zebrafish-Skin-het (SimonLammmm/ad-pd-retinoid): genome-scale metabolic model of an organism or community that the file does not name
File Zebrafish-Skin-het.sbml.xml in the GitHub repository SimonLammmm/ad-pd-retinoid.

The model has 1160 reactions, 826 metabolites and 0 genes. Metabolites by compartment: cytoplasm 364, mitochondrial matrix 199, extracellular space 107, membrane 68, endoplasmic reticulum lumen 34, peroxisomal matrix 24, nucleoplasm 10, Golgi apparatus lumen 6, lysosomal lumen 5, mitochondrial inner membrane 5, endoplasmic reticulum membrane 3, mitochondrial intermembrane space 1.
The model file names no subsystems; reactions are grouped by the subsystem or pathway that their identifiers have in BiGG, VMH, KEGG or MetaCyc, so a group may be only a fragment of its pathway.

Subsystems (reactions, genes):
- Transport, extracellular: 152, 0
- Transport, Mitochondrial: 87, 0
- Nucleotide Salvage Pathway: 57, 0
- Transport: 42, 0
- Glycerophospholipid metabolism: 41, 0
- Purine metabolism: 29, 0
- Glycolysis / Gluconeogenesis: 29, 0
- Inositol phosphate metabolism: 29, 0
- Arginine and proline metabolism: 25, 0
- Nucleotides: 24, 0
- Sphingolipid metabolism: 24, 0
- Pyrimidine metabolism: 22, 0
- Fatty acid elongation: 21, 0
- Valine, leucine, and isoleucine metabolism: 20, 0
- Citric Acid Cycle: 19, 0
- Pyruvate metabolism: 18, 0
- Drug metabolism - cytochrome P450: 18, 0
- Purine and Pyrimidine Biosynthesis: 17, 0
- Steroid hormone biosynthesis: 17, 0
- Exchange and demand reactions: 17, 0
- Metabolism of xenobiotics by cytochrome P450: 16, 0
- Starch and sucrose metabolism: 14, 0
- Cofactor and Prosthetic Group Biosynthesis: 14, 0
- Alternate Carbon Metabolism: 14, 0
- Tyrosine metabolism: 14, 0
- Folate Metabolism: 14, 0
- Valine, leucine and isoleucine degradation: 13, 0
- Glycerolipid metabolism: 12, 0
- Reactions with no subsystem: 11, 0
- Pyrimidine synthesis: 11, 0
- Pentose phosphate pathway: 10, 0
- Fatty acid oxidation: 10, 0
- Oxidative Phosphorylation: 9, 0
- Fatty acid elongation in mitochondria: 9, 0
- Glutamate metabolism: 8, 0
- Glycine, serine and threonine metabolism: 8, 0
- Lysine degradation: 8, 0
- Urea cycle/amino group metabolism: 7, 0
- Fatty Acid Degradation: 7, 0
- Cholesterol metabolism: 7, 0
- Steroid biosynthesis: 7, 0
- VITAMIN A METABOLISM: 7, 0
- Ether lipid metabolism: 7, 0
- Alanine, aspartate and glutamate metabolism: 5, 0
- Methionine Metabolism: 5, 0
- Fatty Acid Metabolism: 5, 0
- Alanine and Aspartate Metabolism: 5, 0
- Galactose metabolism: 5, 0
- Glycine and Serine Metabolism: 5, 0
- Citrate cycle (TCA cycle): 5, 0
- NAD Metabolism: 5, 0
- Biosynthesis of unsaturated fatty acids: 5, 0
- Transport, Peroxisomal: 5, 0
- Nicotinate and nicotinamide metabolism: 4, 0
- Vitamin B6 metabolism: 4, 0
- Cell Envelope Biosynthesis: 4, 0
- Lysine metabolism: 4, 0
- Fructose and mannose metabolism: 4, 0
- One carbon pool by folate: 4, 0
- Histidine metabolism: 4, 0
- Terpenoid backbone biosynthesis: 4, 0
- Butanoate metabolism: 4, 0
- Aminosugar metabolism: 4, 0
- Fatty acid activation: 4, 0
- Fatty acid biosynthesis: 4, 0
- Lysine biosynthesis: 4, 0
- Arachidonic acid metabolism: 4, 0
- Transport, Endoplasmic Reticular: 4, 0
- Transport, Nuclear: 3, 0
- Nitrogen metabolism: 3, 0
- Glyoxylate and dicarboxylate metabolism: 3, 0
- Phenylalanine metabolism: 3, 0
- Propanoate metabolism: 3, 0
- beta-Alanine metabolism: 3, 0
- Pyrimidine catabolism: 3, 0
- Folate biosynthesis: 3, 0
- Methylglyoxal Metabolism: 3, 0
- Pentose and glucuronate interconversions: 3, 0
- alpha-Linolenic acid metabolism: 3, 0
- Transport, Golgi Apparatus: 3, 0
- Porphyrin and chlorophyll metabolism: 2, 0
- Anaplerotic Reactions: 2, 0
- Membrane Lipid Metabolism: 2, 0
- Cysteine Metabolism: 2, 0
- Vitamin B2 metabolism: 2, 0
- Thiamine metabolism: 2, 0
- Nucleotide interconversion: 2, 0
- Tryptophan metabolism: 2, 0
- Aminosugars metabolism: 2, 0
- Squalene and cholesterol synthesis: 2, 0
- Heme Degradation: 2, 0
- Biosynthesis of steroids: 2, 0
- COA SYNTHESIS: 2, 0
- Purine synthesis: 2, 0
- Linoleic acid metabolism: 2, 0
- Drug metabolism - other enzymes: 2, 0
- Transport, Lysosomal: 2, 0
- ROS Detoxification: 2, 0
- Carnitine shuttle: 2, 0
- Methionine and cysteine metabolism: 1, 0
- UREA CYCLE: 1, 0
- Glutathione metabolism: 1, 0
- Amino sugar and nucleotide sugar metabolism: 1, 0
- Nucleotide Metabolism: 1, 0
- Redox Metabolism: 1, 0
- Inorganic Ion Transport and Metabolism: 1, 0
- Tyrosine, Tryptophan, and Phenylalanine Metabolism: 1, 0
- Ubiquinone and other terpenoid-quinone biosynthesis: 1, 0
- Threonine and Lysine Metabolism: 1, 0
- Glycine, serine, alanine, and threonine metabolism: 1, 0
- Murein Recycling: 1, 0
- Glyoxylate Metabolism: 1, 0
- Tetrahydrobiopterin: 1, 0
- TETRAHYDROBIOPTERIN METABOLISM: 1, 0
- Homogentisate Pathway: 1, 0
- Sterol Biosynthesis: 1, 0
- Purine catabolism: 1, 0
- Cell Wall/Membrane/Envelope Metabolism: 1, 0
- Steroid Metabolism: 1, 0
- Other Amino Acid Metabolism: 1, 0
- Aromatic Acid Breakdown: 1, 0
- Retinol metabolism: 1, 0
- IMP Biosynthesis: 1, 0
- Biotin metabolism: 1, 0
- Cell wall biosynthesis: 1, 0
- Sterol Metabolism: 1, 0
- Proline Metabolism: 1, 0
- SPERMINE DEGRADATION: 1, 0
- Expanded DAG metabolism: 1, 0
- Heme Biosynthesis: 1, 0